Pyruvate metabolism in an organism or community that the file does not name
Subsystem of GPB:bin_000082 (msysbio/microbetag), a genome-scale metabolic model of an organism or community that the file does not name. It holds 10 reactions and 18 genes.
The model file names no subsystems; reactions are grouped by the subsystem or pathway that their identifiers have in BiGG, VMH, KEGG or MetaCyc, so a group may be only a fragment of its pathway.

reaction | equation | compartment | EC | gene rule | PMID
Acetate kinase | Acetate + ATP ⇌ Acetyl phosphate + ADP | cytosol | 2.7.2.1, 2.7.2.15 | GPB_bin_000082_GPB_bin_000082_contig_000001_244 | -
Alcohol dehydrogenase (ethanol) | Ethanol + NAD+ ⇌ Acetaldehyde + H+ + NADH | cytosol | 1.1.1.1, 1.1.1.71 | GPB_bin_000082_GPB_bin_000082_contig_000001_2542 | -
Acetaldehyde dehydrogenase (acetylating) | Acetaldehyde + CoA + NAD+ ⇌ Acetyl-CoA + H+ + NADH | cytosol | 1.2.1.10 | GPB_bin_000082_GPB_bin_000082_contig_000001_1768 or GPB_bin_000082_GPB_bin_000082_contig_000001_2542 or GPB_bin_000082_GPB_bin_000082_contig_000001_2553 | -
Sodium transport out via ABC system | ATP [cytosol] + H2O [cytosol] + Sodium [cytosol] → ADP [cytosol] + H+ [cytosol] + Sodium [extracellular space] + Phosphate [cytosol] | several | 3.6.3.15, 3.6.3.7 | GPB_bin_000082_GPB_bin_000082_contig_000001_1318 or (GPB_bin_000082_GPB_bin_000082_contig_000001_2518 and GPB_bin_000082_GPB_bin_000082_contig_000001_2521 and GPB_bin_000082_GPB_bin_000082_contig_000001_2522 and GPB_bin_000082_GPB_bin_000082_contig_000001_2523 and GPB_bin_000082_GPB_bin_000082_contig_000001_2524) | -
Oxaloacetate decarboxylase | H+ + Oxaloacetate → CO2 + Pyruvate | cytosol | 1.1.1.38, 1.1.1.40, 4.1.1.3 | GPB_bin_000082_GPB_bin_000082_contig_000001_1037 or GPB_bin_000082_GPB_bin_000082_contig_000001_2134 or GPB_bin_000082_GPB_bin_000082_contig_000001_2316 | -
D-lactate dehydrogenase | D-Lactate + NAD+ ⇌ H+ + NADH + Pyruvate | cytosol | 1.1.1.28 | - | -
Pyruvate formate lyase | CoA + Pyruvate → Acetyl-CoA + Formate | cytosol | 2.3.1.54 | GPB_bin_000082_GPB_bin_000082_contig_000001_2588 or GPB_bin_000082_GPB_bin_000082_contig_000001_2589 or (GPB_bin_000082_GPB_bin_000082_contig_000001_2588 and GPB_bin_000082_GPB_bin_000082_contig_000001_2589) | -
Oxaloacetate decarboxylase sodium pump | H+ [cytosol] + 2 Sodium [cytosol] + Oxaloacetate [cytosol] → CO2 [cytosol] + 2 Sodium [periplasm] + Pyruvate [cytosol] | several | - | GPB_bin_000082_GPB_bin_000082_contig_000001_2134 | -
MLG | Reduced glutathione + H+ + Methylglyoxal → S-lactoyl-glutathione | cytosol | - | GPB_bin_000082_GPB_bin_000082_contig_000001_184 or GPB_bin_000082_GPB_bin_000082_contig_000001_1856 | -
SLGH | H2O + S-lactoyl-glutathione → Reduced glutathione + 2 H+ + D-Lactate | cytosol | - | GPB_bin_000082_GPB_bin_000082_contig_000001_292 | -

Genes: GPB_bin_000082_GPB_bin_000082_contig_000001_1768, GPB_bin_000082_GPB_bin_000082_contig_000001_2542, GPB_bin_000082_GPB_bin_000082_contig_000001_2553, GPB_bin_000082_GPB_bin_000082_contig_000001_244, GPB_bin_000082_GPB_bin_000082_contig_000001_184, GPB_bin_000082_GPB_bin_000082_contig_000001_1856, GPB_bin_000082_GPB_bin_000082_contig_000001_1318, GPB_bin_000082_GPB_bin_000082_contig_000001_2518, GPB_bin_000082_GPB_bin_000082_contig_000001_2521, GPB_bin_000082_GPB_bin_000082_contig_000001_2522, GPB_bin_000082_GPB_bin_000082_contig_000001_2523, GPB_bin_000082_GPB_bin_000082_contig_000001_2524, GPB_bin_000082_GPB_bin_000082_contig_000001_1037, GPB_bin_000082_GPB_bin_000082_contig_000001_2134, GPB_bin_000082_GPB_bin_000082_contig_000001_2316, GPB_bin_000082_GPB_bin_000082_contig_000001_2588, GPB_bin_000082_GPB_bin_000082_contig_000001_2589, GPB_bin_000082_GPB_bin_000082_contig_000001_292